Phosphatidylcholine Biosynthesis PC(22:5(7Z,10Z,13Z,16Z,19Z)/22:5(4Z,7Z,10Z,13Z,16Z)) (SMP0014964, PW015835)

Organism: Homo sapiens
Category: Metabolite Pathway / Metabolic

Summary:
Phosphatidylcholines (PC) are a class of phospholipids that incorporate a phosphocholine headgroup into a diacylglycerol backbone. They are the most abundant phospholipid in eukaryotic cell membranes and has both structural and signalling roles. In eukaryotes, there exist two phosphatidylcholine biosynthesis pathways: the Kennedy pathway and the methylation pathway. The Kennedy pathway begins with the direct phosphorylation of free choline into phosphocholine followed by conversion into CDP-choline and subsequently phosphatidylcholine. It is the major synthesis route in animals. The methylation pathway involves the 3 successive methylations of phosphatidylethanolamine to form phosphatidylcholine. The first reaction of the Kennedy pathway involves the cytosol-localized enzyme choline/ethanolamine kinase catalyzing the conversion of choline into phosphocholine. Second, choline-phosphate cytidylyltransferase, localized to the endoplasmic reticulum membrane, catalyzes the conversion of phosphocholine to CDP-choline. Last, choline/ethanolaminephosphotransferase catalyzes phosphatidylcholine biosynthesis from CDP-choline. It requires either magnesium or manganese ions as cofactors. A parallel Kennedy pathway forms phosphatidylethanolamine from ethanolamine - the only difference being a different enzyme, ethanolamine-phosphate cytidylyltransferase, catalyzing the second step. Phosphatidylethanolamine is also synthesized from phosphatidylserine in the mitochondrial membrane by phosphatidylserine decarboxylase. Phosphatidylethanolamine funnels into the methylation pathway in which phosphatidylethanolamine N-methyltransferase (PEMT) then catalyzes three sequential N-methylation steps to convert phosphatidylethanolamine to phosphatidylcholine. PEMT uses S-adenosyl-L-methionine as a methyl donor.

Reactions:
1. Ethanolamine + Adenosine triphosphate => Adenosine diphosphate + Hydrogen Ion + O-Phosphoethanolamine; catalysed by Choline kinase alpha (CHKA); EC 2.7.1.82
2. Cytidine triphosphate + O-Phosphoethanolamine => CDP-Ethanolamine + Pyrophosphate; catalysed by Ethanolamine-phosphate cytidylyltransferase (PCYT2); EC 2.7.7.14
3. CDP-Ethanolamine + DG(22:5(7Z,10Z,13Z,16Z,19Z)/22:5(4Z,7Z,10Z,13Z,16Z)/0:0) => Cytidine monophosphate + PE(22:5(7Z,10Z,13Z,16Z,19Z)/22:5(4Z,7Z,10Z,13Z,16Z)); catalysed by Choline/ethanolaminephosphotransferase 1 (CEPT1)
4. PE(22:5(7Z,10Z,13Z,16Z,19Z)/22:5(4Z,7Z,10Z,13Z,16Z)) + S-Adenosylmethionine => S-Adenosylhomocysteine + PE-NMe(22:5(7Z,10Z,13Z,16Z,19Z)/22:5(4Z,7Z,10Z,13Z,16Z)); catalysed by Phosphatidylethanolamine N-methyltransferase (PEMT)
5. PE-NMe(22:5(7Z,10Z,13Z,16Z,19Z)/22:5(4Z,7Z,10Z,13Z,16Z)) + S-Adenosylmethionine => S-Adenosylhomocysteine + PE-NMe2(22:5(7Z,10Z,13Z,16Z,19Z)/22:5(4Z,7Z,10Z,13Z,16Z)); catalysed by Phosphatidylethanolamine N-methyltransferase (PEMT); EC 2.1.1.71
6. PE-NMe2(22:5(7Z,10Z,13Z,16Z,19Z)/22:5(4Z,7Z,10Z,13Z,16Z)) + S-Adenosylmethionine => S-Adenosylhomocysteine + PC(22:5(7Z,10Z,13Z,16Z,19Z)/22:5(4Z,7Z,10Z,13Z,16Z)); catalysed by Phosphatidylethanolamine N-methyltransferase (PEMT); EC 2.1.1.71
7. Choline + Adenosine triphosphate => Adenosine diphosphate + Phosphorylcholine; catalysed by Choline kinase alpha (CHKA)
8. Cytidine triphosphate + Phosphorylcholine => CDP-Choline + Pyrophosphate; catalysed by Choline-phosphate cytidylyltransferase A (PCYT1A); EC 2.7.7.15
9. DG(22:5(7Z,10Z,13Z,16Z,19Z)/22:5(4Z,7Z,10Z,13Z,16Z)/0:0) + CDP-Choline => Cytidine monophosphate + Hydrogen Ion + PC(22:5(7Z,10Z,13Z,16Z,19Z)/22:5(4Z,7Z,10Z,13Z,16Z)); catalysed by Choline/ethanolaminephosphotransferase 1 (CEPT1)
10. PS(22:5(7Z,10Z,13Z,16Z,19Z)/22:5(4Z,7Z,10Z,13Z,16Z)) => PE(22:5(7Z,10Z,13Z,16Z,19Z)/22:5(4Z,7Z,10Z,13Z,16Z)) + Carbon dioxide; catalysed by Phosphatidylserine decarboxylase proenzyme (PISD)

Proteins:
Phosphatidylethanolamine N-methyltransferase (PEMT, Q9UBM1); Phosphatidylserine decarboxylase proenzyme (PISD, Q9UG56); Ethanolamine-phosphate cytidylyltransferase (PCYT2, Q99447); Choline/ethanolaminephosphotransferase 1 (CEPT1, Q9Y6K0); Choline kinase alpha (CHKA, P35790); Choline-phosphate cytidylyltransferase A (PCYT1A, P49585)

Metabolites:
Adenosine diphosphate; Adenosine triphosphate; CDP-Choline; CDP-Ethanolamine; Carbon dioxide; Choline; Cytidine monophosphate; Cytidine triphosphate; DG(22:5(7Z,10Z,13Z,16Z,19Z)/22:5(4Z,7Z,10Z,13Z,16Z)/0:0); Ethanolamine; Hydrogen Ion; O-Phosphoethanolamine; PC(22:5(7Z,10Z,13Z,16Z,19Z)/22:5(4Z,7Z,10Z,13Z,16Z)); PE(22:5(7Z,10Z,13Z,16Z,19Z)/22:5(4Z,7Z,10Z,13Z,16Z)); PE-NMe(22:5(7Z,10Z,13Z,16Z,19Z)/22:5(4Z,7Z,10Z,13Z,16Z)); PE-NMe2(22:5(7Z,10Z,13Z,16Z,19Z)/22:5(4Z,7Z,10Z,13Z,16Z)); PS(22:5(7Z,10Z,13Z,16Z,19Z)/22:5(4Z,7Z,10Z,13Z,16Z)); Phosphorylcholine; Pyrophosphate; S-Adenosylhomocysteine; S-Adenosylmethionine

References:
PMID 19915674, PMID 22791820, PMID 10893425, PMID 24387990, PMID 24387991, PMID 7918629, PMID 9083101, PMID 14702039